One subsystem of Generated by homology with MetaCyc database (JunGeng/Microbiota-D3), a genome-scale metabolic model of Haemophilus haemolyticus: 3 reactions and 1 gene.

reaction | equation | compartment | EC | gene rule | PMID
deoxyinosine phosphorylase | 2'-deoxyinosine + phosphate <-> 2-deoxy-alpha-D-ribose 1-phosphate + hypoxanthine | system | 2.4.2.1 | deoD | -
deoxyguanosine phosphorylase | 2'-deoxyguanosine + phosphate <-> 2-deoxy-alpha-D-ribose 1-phosphate + guanine | system | 2.4.2.1 | deoD | -
deoxyadenosine phosphorylase | 2'-deoxyadenosine + phosphate <-> adenine + 2-deoxy-alpha-D-ribose 1-phosphate | system | 2.4.2.1 | deoD | -

Subsystem: purine deoxyribonucleosides degradation I